Pentose and glucuronate interconversions in Ligilactobacillus ruminis DSM 20403 = NBRC 102161
Subsystem of Lactobacillus ruminis DSM 20403 = NBRC 102161 (Tjmoutinho/Lactobacillus), a genome-scale metabolic model of Ligilactobacillus ruminis DSM 20403 = NBRC 102161. It holds 8 reactions and 8 genes.
The model file names no subsystems; reactions are grouped by the subsystem or pathway that their identifiers have in BiGG, VMH, KEGG or MetaCyc, so a group may be only a fragment of its pathway.

1. D-xylose aldose-ketose-isomerase (rxn01044_c), EC 5.3.1.5
   Xylose <=> D-Lyxulose  (cytosol)
   Genes: 1423798_._3_._peg_._637

2. UTP:alpha-D-glucose-1-phosphate uridylyltransferase (rxn00213_c), EC 2.7.7.9
   UTP + Glucose-1-phosphate <=> PPi + UDP-glucose  (cytosol)
   Genes: 1423798_._3_._peg_._1863

3. UDP-glucose:NAD+ 6-oxidoreductase (rxn00211_c), EC 1.1.1.22
   H2O + 2 NAD + UDP-glucose <=> 2 NADH + 3 H+ + UDPglucuronate  (cytosol)
   Genes: 1423798_._3_._peg_._1584

4. rxn05122 (rxn05122_c), EC 3.2.1.67
   H2O + Digalacturonate <=> 2 D-Galacturonate  (cytosol)
   Genes: 1423798_._3_._peg_._1151

5. L-ribulose-5-phosphate 3-epimerase (rxn02321_c), EC 5.-.-.-, 5.1.3.1, 5.1.3.22
   L-ribulose-5-phosphate <=> L-Xylulose 5-phosphate  (cytosol)
   Genes: 1423798_._3_._peg_._2014

6. L-Arabitol:NADP+ 1-oxidoreductase (rxn01291_c), EC 1.1.1.21
   NADP + L-Lyxitol <=> NADPH + H+ + L-Arabinose  (cytosol)
   Genes: 1423798_._3_._peg_._578

7. L-Arabinose aldose-ketose-isomerase (rxn01292_c), EC 5.3.1.4
   L-Arabinose <=> L-Ribulose  (cytosol)
   Genes: 1423798_._3_._peg_._880

8. L-xylulose 1-phosphate glycolaldehyde-lyase (glycerone-phosphate-forming) (rxn01308_c), EC 4.1.2.19
   L-Xylulose 1-phosphate <=> Glycerone-phosphate + Glycolaldehyde  (cytosol)
   Genes: 1423798_._3_._peg_._2110

Genes: 1423798_._3_._peg_._1584, 1423798_._3_._peg_._880, 1423798_._3_._peg_._637, 1423798_._3_._peg_._1863, 1423798_._3_._peg_._1151, 1423798_._3_._peg_._2014, 1423798_._3_._peg_._578, 1423798_._3_._peg_._2110